Pathway: Polyketide sugar unit biosynthesis - Bacillus sp. YP1
KEGG pathway bacy00523
Organism: Bacillus sp. YP1 (Prokaryotes > Bacteria > Bacilli > Bacillus)
The steps and any description are KEGG's general ones. This genome's genes are matched to them by orthology.
Class: Metabolism > Metabolism of terpenoids and polyketides

## dTDP-L-Rha biosynthesis, Glc-1P => dTDP-L-Rha (module M00793, complete in this genome)
(1) D-Glucose 1-phosphate => dTDP-glucose. dTTP + D-Glucose 1-phosphate <=> Diphosphate + dTDP-glucose (R02328, EC 2.7.7.24). Catalysed by glucose-1-phosphate thymidylyltransferase: QF06_17360.
(2) dTDP-glucose => dTDP-4-oxo-6-deoxy-D-glucose. dTDP-glucose <=> dTDP-4-oxo-6-deoxy-D-glucose + H2O (R06513, EC 4.2.1.46). Catalysed by dTDP-glucose 4,6-dehydratase: QF06_17355.
(3) dTDP-4-oxo-6-deoxy-D-glucose <=> dTDP-4-dehydro-beta-L-rhamnose (R06514, EC 5.1.3.13). Catalysed by dTDP-4-dehydrorhamnose 3,5-epimerase: QF06_17345.
(4) dTDP-4-dehydro-beta-L-rhamnose => dTDP-L-rhamnose. dTDP-L-rhamnose + NADP+ <=> dTDP-4-dehydro-beta-L-rhamnose + NADPH + H+ (R02777, EC 1.1.1.133). Catalysed by dTDP-4-dehydrorhamnose reductase: QF06_17350.

## Compounds on the reference map, across all species
D-Glucose 1-phosphate; dTDP-4-dehydro-beta-L-rhamnose; dTDP-glucose; dTDP-6-deoxy-beta-L-talose; dTDP-L-rhamnose; dTDP-4-amino-4,6-dideoxy-D-glucose; dTDP-D-glucuronate; dTDP-3,4-dioxo-2,6-dideoxy-D-glucose; dTDP-D-fucose; dTDP-4-dimethylamino-4,6-dideoxy-5-C-methyl-D-allose; dTDP-4-oxo-5-C-methyl-L-rhamnose; dTDP-4-amino-4,6-dideoxy-5-C-methyl-D-allose; dTDP-4-oxo-6-deoxy-D-glucose; dTDP-3-oxo-6-deoxy-D-glucose; dTDP-3-oxo-4,6-dideoxy-D-glucose; dTDP-3-amino-3,4,6-trideoxy-D-glucose; dTDP-D-desosamine; dTDP-6-deoxy-D-allose; dTDP-3-methyl-4-oxo-2,6-dideoxy-L-allose; dTDP-L-mycarose; Maltol; dTDP-L-megosamine; dTDP-L-olivose; dTDP-L-oleandrose; dTDP-4-oxo-2,6-dideoxy-D-glucose; dTDP-3-amino-3,6-dideoxy-D-glucose; dTDP-4-oxo-6-deoxy-D-allose; dTDP-4-oxo-2,6-dideoxy-L-mannose; dTDP-4-oxo-2,6-dideoxy-D-allose; dTDP-D-mycaminose; dTDP-3-amino-2,3,6-trideoxy-4-keto-D-glucose; dTDP-5-dimethyl-L-lyxose; dTDP-3-oxo-2,6-dideoxy-D-glucose; dTDP-2,6-dideoxy-D-kanosamine; dTDP-D-angolosamine; dTDP-4-oxo-2,3,6-trideoxy-D-glucose; dTDP-4-amino-2,3,4,6-tetradeoxy-D-glucose; dTDP-D-forosamine; dTDP-3-methyl-4-oxo-2,6-dideoxy-D-glucose; dTDP-3-amino-3,6-dideoxy-alpha-D-galactopyranose; dTDP-3-dimethylamino-3,6-dideoxy-alpha-D-galactopyranose; dTDP-3-dehydro-6-deoxy-alpha-D-galactopyranose; dTDP-3-acetamido-3,6-dideoxy-alpha-D-galactopyranose; dTDP-alpha-D-fucofuranose; dTDP-3-O-methyl-4-oxo-2,6-dideoxy-L-mannose; dTDP-3-N,N-dimethylamino-2,3,6-trideoxy-4-keto-D-glucose; dTDP-3-N,N-dimethylamino-4-oxo-2,3,6-trideoxy-L-allose; dTDP-4-hydroxyamino-4,6-dideoxy-alpha-D-glucose; dTDP-4-deoxy-4-thio-alpha-D-digitoxose; dTDP-3-O-methyl-beta-L-rhamnose; dTDP-4-oxo-alpha-D-xylose; dTDP-4-oxo-2-deoxy-alpha-D-pentos-2-ene; dTDP-4-oxo-2-deoxy-beta-L-xylose; dTDP-4-amino-2,4-dideoxy-beta-L-xylose; dTDP-4-methylamino-2,4-dideoxy-beta-L-xylose; dTDP-4-ethylamino-3-O-methyl-2,4-dideoxy-L-threo-pentopyranose; dTDP-3-methyl-4-oxo-alpha-D-ribopyranose; dTDP-madurosamine

## Modules complete in this genome
  dTDP-L-Rha biosynthesis, Glc-1P => dTDP-L-Rha (M00793)

## Related pathways
  Novobiocin biosynthesis; Amino sugar and nucleotide sugar metabolism; Streptomycin biosynthesis
